AGORA 1.03 Bacteroides fragilis 3_1_12: Aminosugar metabolism
Organism: Bacteroides fragilis 3_1_12
18 reactions and 40 genes.

- N-acetylneuraminate => N-acetyl-D-mannosamine + pyruvate in the cytosol. N-Acetylneuraminate lyase (EC 4.1.3.3), encoded by 457424.5.peg.367.
- N-acetyl-D-glucosamine <=> N-acetyl-D-mannosamine in the cytosol. N-Acetylglucosamine 2-Epimerase (EC 5.1.3.8), encoded by 457424.5.peg.1756 or 457424.5.peg.368.
- N-acetyl-D-mannosamine + ATP => N-acetyl-D-mannosamine 6-phosphate(2-) + ADP + proton in the cytosol. N-Acetyl-D-Mannosamine Kinase (EC 2.7.1.60), no gene assigned.
- N-acetyl-D-mannosamine 6-phosphate(2-) <=> N-acetyl-D-glucosamine 6-phosphate(2-) in the cytosol. N-acetylmannosamine 6-phosphate epimerase (EC 5.1.3.9), no gene assigned.
- N-acetyl-D-glucosamine 6-phosphate(2-) + Water => acetate + D-Glucosamine 6-phosphate in the cytosol. N-Acetylglucosamine-6-Phosphate Deacetylase (EC 3.5.1.25), encoded by 457424.5.peg.2892 or 457424.5.peg.3090.
- D-Glucosamine 6-phosphate + Water => D-Fructose 6-phosphate + Ammonium in the cytosol. Glucosamine-6-Phosphate Deaminase (EC 3.5.99.6), encoded by 457424.5.peg.1880 or 457424.5.peg.3091.
- D-Fructose 6-phosphate + L-glutamine => D-Glucosamine 6-phosphate + L-glutamate(1-) in the cytosol. Glutamine-Fructose-6-Phosphate Transaminase (EC 2.6.1.16), no gene assigned.
- Water + UDP-N-acetyl-alpha-D-glucosamine(2-) <=> N-acetyl-D-mannosamine + proton + UDP in the cytosol. UDP-N-acetyl-D-glucosamine 2-epimerase (Hydrolysis) (EC 3.2.1.183, 5.1.3.14, 5.1.3.7), encoded by 457424.5.peg.1530 or 457424.5.peg.3198 or 457424.5.peg.3948 or 457424.5.peg.547.
- N,N-diacetylchitobiose + Water <=> 2 N-acetyl-D-glucosamine in the cytosol. Hexosaminidase (EC 3.2.1.52), encoded by 457424.5.peg.1609 or 457424.5.peg.1929 or (457424.5.peg.2412 and 457424.5.peg.2413) or 457424.5.peg.2578 or 457424.5.peg.3292 or 457424.5.peg.3295 or 457424.5.peg.3302 or 457424.5.peg.3599 or 457424.5.peg.387 or (457424.5.peg.391 and 457424.5.peg.393) or 457424.5.peg.888 or 457424.5.peg.952.
- CDPglucose => CDP-4-dehydro-6-deoxy-D-glucose + Water in the cytosol. CDPglucose 4,6-hydro-lyase, encoded by 457424.5.peg.204 or 457424.5.peg.3875.
- N-acetylneuraminate + CTP => CMP-N-acetyl-beta-neuraminate(2-) + Diphosphate in the cytosol. CMP Sialic Acid Synthase, encoded by 457424.5.peg.388 or 457424.5.peg.4309.
- ATP + D-Glucosamine => ADP + D-Glucosamine 6-phosphate + proton in the cytosol. Hexokinase (D-Glucosamine:ATP) (EC 2.7.1.1, 2.7.1.8), no gene assigned.
- N-Acetyl-D-glucosamine 1-phosphate + proton + UTP => Diphosphate + UDP-N-acetyl-alpha-D-glucosamine(2-) in the cytosol. UDP-N-Acetylglucosamine Diphosphorylase (EC 2.7.7.23), encoded by 457424.5.peg.1641.
- UDP-N-acetyl-alpha-D-glucosamine(2-) <=> UDP-N-acetyl-D-mannosamine in the cytosol. UDP-N-acetylglucosamine 2-epimerase (EC 5.1.3.14), encoded by 457424.5.peg.1530 or 457424.5.peg.3198 or 457424.5.peg.3948 or 457424.5.peg.547.
- UDP-N-acetyl-D-mannosamine + Undecaprenyl diphospho N-acetyl-glucosamine <=> N-Acetyl-beta-D-mannosaminyl-1,4-N-acetyl-D- glucosaminyldiphosphoundecaprenol + proton + UDP in the cytosol. beta-1,4-N-acetylmannosaminyltransferase, encoded by 457424.5.peg.2949.
- UDP-N-acetyl-alpha-D-glucosamine(2-) <=> UDP-N-acetyl-D-galactosamine(2-) in the cytosol. UDP-N-Acetylglucosamine 4-Epimerase (EC 5.1.3.2, 5.1.3.7), encoded by 457424.5.peg.1527 or 457424.5.peg.1562 or 457424.5.peg.1994 or 457424.5.peg.219 or 457424.5.peg.3668 or 457424.5.peg.480.
- (R)-3-Hydroxytetradecanoyl-[acyl-carrier protein] + UDP-N-acetyl-alpha-D-glucosamine(2-) <=> acyl carrier protein + UDP-3-O-(3-hydroxytetradecanoyl)-N-acetylglucosamine in the cytosol. UDP-N-acetylglucosamine acyltransferase (EC 2.3.1.129), encoded by 457424.5.peg.1804 or 457424.5.peg.2786.
- Phosphoenolpyruvate + UDP-N-acetyl-alpha-D-glucosamine(2-) <=> hydrogenphosphate + UDP-N-acetyl-3-O-(1-carboxyvinyl)-D-glucosamine in the cytosol. UDP-N-acetylglucosamine 1-carboxyvinyltransferase (EC 2.5.1.7), encoded by 457424.5.peg.3905.